(S)-propane-1,2-diol degradation in Bacteroides caecimuris
Subsystem of I48 (AGStecher/OMM12-Resource), a genome-scale metabolic model of Bacteroides caecimuris. It holds 3 reactions and 4 genes.

1. propanoyl-CoA:phosphate propanoyltransferase (rxn00670_c0), EC 2.3.1.222
   Phosphate + Propionyl-CoA ⇌ CoA + Propionyl phosphate  (cytosol)
   Genes: QQR18919_1

2. Glycerol:NAD+ oxidoreductase (rxn00763_c0), EC 1.1.1.21, 1.1.1.139
   NAD + Glycerol ⇌ H+ + NADH + D-Glyceraldehyde  (cytosol)
   Genes: QQR16209_1

3. ATP:branched-chain-fatty-acid 1-phosphotransferase (rxn02812_c0), EC 2.7.2.7, 2.7.2.1, 2.7.2.15, 2.7.2.14
   H+ + ATP + Isobutyrate ⇌ ADP + 2-Methylpropionyl phosphate  (cytosol)
   Genes: QQR16239_1 or QQR18918_1

Genes: QQR18919_1, QQR16209_1, QQR16239_1, QQR18918_1